One subsystem of KBase model GCF_000940845.1, a genome-scale metabolic model of Propionibacterium freudenreichii subsp. freudenreichii: 3 reactions and 3 genes.
The model file names no subsystems; reactions are grouped by the subsystem or pathway that their identifiers have in BiGG, VMH, KEGG or MetaCyc, so a group may be only a fragment of its pathway.

1. D-Fructose 1-phosphate D-glyceraldehyde-3-phosphate-lyase, EC 4.1.2.13
   D-fructose-1-phosphate <=> Glycerone-phosphate + D-Glyceraldehyde  (cytosol)
   Genes: fbaA [RM25_RS08990]

2. D-Mannose 6-phosphate 1,6-phosphomutase, EC 5.4.2.8
   D-mannose-6-phosphate <=> D-Mannose1-phosphate  (cytosol)
   Genes: RM25_RS03455

3. GDP:D-mannose-1-phosphate guanylyltransferase, EC 2.7.7.22
   GDP + D-Mannose1-phosphate <=> Phosphate + GDP-mannose  (cytosol)
   Genes: RM25_RS03420

Subsystem: Fructose and mannose metabolism